AGORA2 Acinetobacter baumannii ABNIH6: Valine, leucine, and isoleucine metabolism
Organism: Acinetobacter baumannii ABNIH6
36 reactions and 49 genes.

1. 3-hydroxyisobutyryl-CoA hydrolase, EC 3.1.2.4
   (S)-3-Hydroxyisobutyryl-CoA + H2O => 3-hydroxy-2-methylpropanoate + CoA + H+  (cytosol)
   Genes: Acinetobacter_baumannii_ABNIH6__.RAST.CDS.2904 or Acinetobacter_baumannii_ABNIH6__.RAST.CDS.2588 or Acinetobacter_baumannii_ABNIH6__.RAST.CDS.2905

2. 3 hydroxyisobutyrate dehydrogenase, EC 1.1.1.31
   3-hydroxy-2-methylpropanoate + NAD+ => 2-methyl-3-oxopropanoate + H+ + NADH  (cytosol)
   Genes: Acinetobacter_baumannii_ABNIH6__.RAST.CDS.2900 or (Acinetobacter_baumannii_ABNIH6__.RAST.CDS.20 or Acinetobacter_baumannii_ABNIH6__.RAST.CDS.2057 or Acinetobacter_baumannii_ABNIH6__.RAST.CDS.388 or Acinetobacter_baumannii_ABNIH6__.RAST.CDS.2513 or Acinetobacter_baumannii_ABNIH6__.RAST.CDS.1725)

3. methylmalonate-semialdehyde dehydrogenase, EC 1.2.1.27
   2-methyl-3-oxopropanoate + CoA + NAD+ => CO2 + NADH + Propanoyl-CoA  (cytosol)
   Genes: Acinetobacter_baumannii_ABNIH6__.RAST.CDS.815 or Acinetobacter_baumannii_ABNIH6__.RAST.CDS.2899 or Acinetobacter_baumannii_ABNIH6__.RAST.CDS.1740

4. acyl-CoA dehydrogenase (Isobutiryl-CoA), EC 1.3.8.1
   2 isobutyryl-CoA(4-) + O2 => 2 2-Methylprop-2-enoyl-CoA + 2 H2O  (cytosol)
   Genes: Acinetobacter_baumannii_ABNIH6__.RAST.CDS.398 or Acinetobacter_baumannii_ABNIH6__.RAST.CDS.2902 or Acinetobacter_baumannii_ABNIH6__.RAST.CDS.2854 or Acinetobacter_baumannii_ABNIH6__.RAST.CDS.2512 or Acinetobacter_baumannii_ABNIH6__.RAST.CDS.385

5. 2-Methylpropanoyl-coa[c]:(acceptor) 2,3-oxidoreductase, EC 1.3.8.1, 1.3.8.7, 1.3.99.12
   FAD + isobutyryl-CoA(4-) <=> 2-Methylprop-2-enoyl-CoA + FADH2  (cytosol)
   Genes: Acinetobacter_baumannii_ABNIH6__.RAST.CDS.1333

6. dihydroxy-acid dehydratase (2,3-dihydroxy-3-methylbutanoate), EC 4.2.1.9
   (R)-2,3-Dihydroxy-3-methylbutanoate => 3-methyl-2-oxobutanoate + H2O  (cytosol)
   Genes: 1094470.3.1077.peg or 1094470.3.1078.peg

7. 3-methyl-2-oxobutanoate synthase, EC 2.3.3.13, 4.1.3.12
   3-Carboxy-3-hydroxy-4-methylpentanoate + CoA + H+ <=> 3-methyl-2-oxobutanoate + Acetyl-CoA + H2O  (cytosol)
   Genes: 1094470.3.181.peg

8. Valine Transaminase, EC 2.6.1.42, 2.6.1.6
   2-Oxoglutarate + L-valine <=> 3-methyl-2-oxobutanoate + L-glutamate  (cytosol)
   Genes: 1094470.3.829_18.peg

9. Isoleucine Transaminase, EC 2.6.1.42
   2-Oxoglutarate + L-isoleucine <=> 3-methyl-2-oxopentanoate + L-glutamate  (cytosol)
   Genes: 1094470.3.829_18.peg

10. 2-oxoisovalerate dehydrogenase (acylating; 3-methyl-2-oxopentanoate), EC 1.2.1.25
   3-methyl-2-oxopentanoate + CoA + NAD+ => 2-methylbutanoyl-CoA(4-) + CO2 + NADH  (cytosol)

11. (S)-2-methylbutanoyl-coa[c]:acceptor 2,3-oxidoreductase, EC 1.3.8.1, 1.3.8.7, 1.3.99.12
   2-methylbutanoyl-CoA(4-) + FAD <=> 2-methylcrotonoyl-CoA(4-) + FADH2  (cytosol)
   Genes: Acinetobacter_baumannii_ABNIH6__.RAST.CDS.1333

12. (S)-2-methylbutanoyl-CoA:oxygen 2,3-oxidoreductase, EC 1.3.8.1
   2 2-methylbutanoyl-CoA(4-) + O2 => 2 2-methylcrotonoyl-CoA(4-) + 2 H2O  (cytosol)
   Genes: (Acinetobacter_baumannii_ABNIH6__.RAST.CDS.3661 or Acinetobacter_baumannii_ABNIH6__.RAST.CDS.3026 or Acinetobacter_baumannii_ABNIH6__.RAST.CDS.1436 or Acinetobacter_baumannii_ABNIH6__.RAST.CDS.1778 or Acinetobacter_baumannii_ABNIH6__.RAST.CDS.3737 or Acinetobacter_baumannii_ABNIH6__.RAST.CDS.2077) or (Acinetobacter_baumannii_ABNIH6__.RAST.CDS.398 or Acinetobacter_baumannii_ABNIH6__.RAST.CDS.385 or Acinetobacter_baumannii_ABNIH6__.RAST.CDS.2854 or Acinetobacter_baumannii_ABNIH6__.RAST.CDS.2512 or Acinetobacter_baumannii_ABNIH6__.RAST.CDS.2902)

13. Leucine Transaminase, EC 2.6.1.42, 2.6.1.6, 2.6.1.67
   2-Oxoglutarate + L-leucine <=> 4-methyl-2-oxopentanoate + L-glutamate  (cytosol)
   Genes: 1094470.3.829_18.peg

14. 2-oxoisovalerate dehydrogenase (acylating; 4-methyl-2-oxopentaoate), EC 1.2.1.25
   4-methyl-2-oxopentanoate + CoA + NAD+ <=> CO2 + Isovaleryl-CoA + NADH  (cytosol)

15. 3-Methylbutanoyl-CoA:(acceptor) 2,3-oxidoreductase, EC 1.3.8.4
   FAD + Isovaleryl-CoA <=> 3-methylbut-2-enoyl-CoA(4-) + FADH2  (cytosol)
   Genes: Acinetobacter_baumannii_ABNIH6__.RAST.CDS.1839

16. Methylcrotonyl-CoA carboxylase, EC 6.4.1.4
   3-methylbut-2-enoyl-CoA(4-) + ATP + Bicarbonate <=> trans-3-methylglutaconyl-CoA(5-) + ADP + H+ + phosphate  (cytosol)
   Genes: Acinetobacter_baumannii_ABNIH6__.RAST.CDS.1836 or (Acinetobacter_baumannii_ABNIH6__.RAST.CDS.1838 and unknown gene)

17. (S)-3-Hydroxy-3-methylglutaryl-CoA hydro-lyase, EC 4.2.1.18
   Hydroxymethylglutaryl-CoA <=> trans-3-methylglutaconyl-CoA(5-) + H2O  (cytosol)
   Genes: Acinetobacter_baumannii_ABNIH6__.RAST.CDS.1837

18. (2R,3S)-3-methylmalate:NAD+ oxidoreductase
   D-erythro-3-Methylmalate + NAD+ => 2-Oxobutanoate + CO2 + NADH  (cytosol)
   Genes: 1094470.3.126.peg

19. (S)-2-Aceto-2-hydroxybutanoate pyruvate-lyase (carboxylating), EC 2.2.1.6
   2-Oxobutanoate + Hydroxy ethyl Thiamin diphosphate <=> (S)-2-Aceto-2-hydroxybutanoate + Thiamine diphosphate  (cytosol)
   Genes: 1094470.3.230_6.peg or 1094470.3.231_7.peg

20. (S)-2-Aceto-2-hydroxybutanoate isomerase, EC 1.1.1.86, 5.4.99.3
   (S)-2-Aceto-2-hydroxybutanoate <=> (R)-3-Hydroxy-3-methyl-2-oxopentanoate  (cytosol)
   Genes: Acinetobacter_baumannii_ABNIH6__.RAST.CDS.234

21. (R)-2,3-Dihydroxy-3-methylpentanoate:NADP+ oxidoreductase, EC 1.1.1.86
   (R)-2,3-Dihydroxy-3-methylpentanoate + NADP+ <=> (R)-3-Hydroxy-3-methyl-2-oxopentanoate + H+ + NADPH  (cytosol)
   Genes: Acinetobacter_baumannii_ABNIH6__.RAST.CDS.234

22. ketol-acid reductoisomerase (2-Acetolactate), EC 1.1.1.86
   (S)-2-Aceto-2-hydroxybutanoate + H+ + NADPH <=> (R)-2,3-Dihydroxy-3-methylpentanoate + NADP+  (cytosol)
   Genes: 1094470.3.232.peg

23. Dihydroxy-acid dehydratase (2,3-dihydroxy-3-methylpentanoate), EC 4.2.1.9
   (R)-2,3-Dihydroxy-3-methylpentanoate => 3-methyl-2-oxopentanoate + H2O  (cytosol)
   Genes: 1094470.3.1077.peg or 1094470.3.1078.peg

24. pyruvatethiamin diphosphate acetaldehydetransferase, EC 2.2.1.6
   H+ + Pyruvate + Thiamine diphosphate => CO2 + Hydroxy ethyl Thiamin diphosphate  (cytosol)
   Genes: Acinetobacter_baumannii_ABNIH6__.RAST.CDS.591 or (Acinetobacter_baumannii_ABNIH6__.RAST.CDS.233 and Acinetobacter_baumannii_ABNIH6__.RAST.CDS.232) or Acinetobacter_baumannii_ABNIH6__.RAST.CDS.1153

25. 2-Acetolactate pyruvate-lyase (carboxylating), EC 2.2.1.6
   (S)-2-Acetolactate + Thiamine diphosphate <=> Hydroxy ethyl Thiamin diphosphate + Pyruvate  (cytosol)
   Genes: 1094470.3.230_6.peg or 1094470.3.231_7.peg

26. Lipoamide synthase, EC 1.2.4.1
   S-Acetyldihydrolipoamide + Thiamine diphosphate => Hydroxy ethyl Thiamin diphosphate + lipoamide  (cytosol)
   Genes: Acinetobacter_baumannii_ABNIH6__.RAST.CDS.1153

27. 3-isopropylmalate dehydrogenase (EC 1.1.1.85)
   3-Carboxy-2-hydroxy-4-methylpentanoate + NAD+ <=> 3-Carboxy-4-methyl-2-oxopentanoate + H+ + NADH  (cytosol)
   Genes: 1094470.3.126.peg

28. 2-Oxo-4-methyl-3-carboxypentanoate decarboxylation, EC 1.1.1.85
   3-Carboxy-4-methyl-2-oxopentanoate + H+ => 4-methyl-2-oxopentanoate + CO2  (cytosol)

29. 3-isopropylmalate dehydratase, EC 4.2.1.33
   3-Carboxy-2-hydroxy-4-methylpentanoate <=> 2-Isopropylmaleate + H2O  (cytosol)
   Genes: 1094470.3.123_15.peg or 1094470.3.124_16.peg

30. 2-isopropylmalate hydratase, EC 4.2.1.33
   2-Isopropylmaleate + H2O <=> 3-Carboxy-3-hydroxy-4-methylpentanoate  (cytosol)
   Genes: 1094470.3.123_15.peg or 1094470.3.124_16.peg

31. ketol-acid reductoisomerase (2,3-dihydroxy-3-methylbutanoate), EC 1.1.1.86
   (R)-2,3-Dihydroxy-3-methylbutanoate + NADP+ <=> (S)-2-Acetolactate + H+ + NADPH  (cytosol)
   Genes: 1094470.3.232.peg

32. (S)-2-Acetolactate isomerase, EC 5.4.99.3, 1.1.1.86
   (S)-2-Acetolactate <=> 2-Oxo-3-hydroxyisovalerate  (cytosol)
   Genes: 1094470.3.232.peg

33. ketol-acid reductoisomerase (2,3-dihydroxy-3-methylbutanoate), EC 1.1.1.86
   (R)-2,3-Dihydroxy-3-methylbutanoate + NADP+ <=> 2-Oxo-3-hydroxyisovalerate + H+ + NADPH  (cytosol)
   Genes: 1094470.3.232.peg

34. 2-Methylacetyl-CoA thiolase, EC 2.3.1.16
   2-methylacetoacetyl-CoA(4-) + CoA => Acetyl-CoA + Propanoyl-CoA  (cytosol)
   Genes: Acinetobacter_baumannii_ABNIH6__.RAST.CDS.1714 or Acinetobacter_baumannii_ABNIH6__.RAST.CDS.1724 or Acinetobacter_baumannii_ABNIH6__.RAST.CDS.19 or Acinetobacter_baumannii_ABNIH6__.RAST.CDS.2522 or Acinetobacter_baumannii_ABNIH6__.RAST.CDS.1237 or Acinetobacter_baumannii_ABNIH6__.RAST.CDS.1713

35. methylmalonate-semialdehyde dehydrogenase (malonic semialdehyde), EC 1.2.1.27
   CoA + 3-oxopropanoate + NAD+ => Acetyl-CoA + CO2 + NADH  (cytosol)
   Genes: Acinetobacter_baumannii_ABNIH6__.RAST.CDS.815 or Acinetobacter_baumannii_ABNIH6__.RAST.CDS.1740 or Acinetobacter_baumannii_ABNIH6__.RAST.CDS.2899

36. 3-oxoacid CoA-transferase (Succinyl-CoA: acetoacetate), EC 2.8.3.5
   Acetoacetate + Succinyl-CoA => Acetoacetyl-CoA + Succinate  (cytosol)

Genes: Acinetobacter_baumannii_ABNIH6__.RAST.CDS.234, Acinetobacter_baumannii_ABNIH6__.RAST.CDS.1333, Acinetobacter_baumannii_ABNIH6__.RAST.CDS.2904, Acinetobacter_baumannii_ABNIH6__.RAST.CDS.2588, Acinetobacter_baumannii_ABNIH6__.RAST.CDS.2905, 1094470.3.181.peg, 1094470.3.230_6.peg, 1094470.3.231_7.peg, Acinetobacter_baumannii_ABNIH6__.RAST.CDS.591, Acinetobacter_baumannii_ABNIH6__.RAST.CDS.233, Acinetobacter_baumannii_ABNIH6__.RAST.CDS.232, Acinetobacter_baumannii_ABNIH6__.RAST.CDS.1153, Acinetobacter_baumannii_ABNIH6__.RAST.CDS.3661, Acinetobacter_baumannii_ABNIH6__.RAST.CDS.3026, Acinetobacter_baumannii_ABNIH6__.RAST.CDS.1436, Acinetobacter_baumannii_ABNIH6__.RAST.CDS.1778, Acinetobacter_baumannii_ABNIH6__.RAST.CDS.3737, Acinetobacter_baumannii_ABNIH6__.RAST.CDS.2077, Acinetobacter_baumannii_ABNIH6__.RAST.CDS.398, Acinetobacter_baumannii_ABNIH6__.RAST.CDS.385, Acinetobacter_baumannii_ABNIH6__.RAST.CDS.2854, Acinetobacter_baumannii_ABNIH6__.RAST.CDS.2512, Acinetobacter_baumannii_ABNIH6__.RAST.CDS.2902, Acinetobacter_baumannii_ABNIH6__.RAST.CDS.1839, 1094470.3.232.peg, 1094470.3.1077.peg, 1094470.3.1078.peg, Acinetobacter_baumannii_ABNIH6__.RAST.CDS.2900, Acinetobacter_baumannii_ABNIH6__.RAST.CDS.20, Acinetobacter_baumannii_ABNIH6__.RAST.CDS.2057, Acinetobacter_baumannii_ABNIH6__.RAST.CDS.388, Acinetobacter_baumannii_ABNIH6__.RAST.CDS.2513, Acinetobacter_baumannii_ABNIH6__.RAST.CDS.1725, 1094470.3.829_18.peg, 1094470.3.126.peg, 1094470.3.123_15.peg, 1094470.3.124_16.peg, Acinetobacter_baumannii_ABNIH6__.RAST.CDS.1714, Acinetobacter_baumannii_ABNIH6__.RAST.CDS.1724, Acinetobacter_baumannii_ABNIH6__.RAST.CDS.19, Acinetobacter_baumannii_ABNIH6__.RAST.CDS.2522, Acinetobacter_baumannii_ABNIH6__.RAST.CDS.1237, Acinetobacter_baumannii_ABNIH6__.RAST.CDS.1713, Acinetobacter_baumannii_ABNIH6__.RAST.CDS.1836, Acinetobacter_baumannii_ABNIH6__.RAST.CDS.1838, Acinetobacter_baumannii_ABNIH6__.RAST.CDS.1837, Acinetobacter_baumannii_ABNIH6__.RAST.CDS.815, Acinetobacter_baumannii_ABNIH6__.RAST.CDS.2899, Acinetobacter_baumannii_ABNIH6__.RAST.CDS.1740